Reactions with no subsystem in Synechococcus sp. PCC 7502
Subsystem of Path2Models BMID000000142420, a genome-scale metabolic model of Synechococcus sp. PCC 7502. It holds 19 reactions and 25 genes.

- AH2 + fumarate(2-) <=> succinate(2-) + an oxidized electron acceptor in the intracellular. succinate:acceptor oxidoreductase (EC 1.3.99.1), encoded by Syn7502_02107 or Syn7502_02951.
- H(+) + thioredoxin + trioxidosulfanidosulfate(1-) + O-acetyl-L-serine zwitterion <=> thioredoxin disulfide + acetate + L-cysteine zwitterion + HSO(3)(-) in the intracellular. O3-acetyl-L-serine:thiosulfate 2-amino-2-carboxyethyltransferase (reducing, L-cysteine-forming) (EC 2.5.1.47, 2.5.1.49, 4.2.99.8), encoded by Syn7502_01871 or Syn7502_01902.
- citrate <=> acetate + oxaloacetate in the intracellular. citrate oxaloacetate-lyase (forming acetate from the pro-S carboxymethyl group of citrate) (EC 4.1.3.6), encoded by Syn7502_03040.
- pyruvate + 2-Hydroxyethyl-ThPP <=> H(+) + 2-acetyllactate + Thiamine diphosphate in the intracellular. 2-Acetolactate pyruvate-lyase (carboxylating) (EC 2.2.1.6), encoded by Syn7502_00077 or Syn7502_00523 or Syn7502_02667.
- coenzyme M + Coenzyme B <=> CoM-S-S-CoB(4-) in the intracellular. Coenzyme B:coenzyme M:methanophenazine oxidoreductase (EC 1.8.98.1), encoded by Syn7502_00059.
- 2 H2O + formaldehyde <=> methanol + hydrogen peroxide in the intracellular. methanol:hydrogen-peroxide oxidoreductase (EC 1.11.1.21, 1.11.1.6, 1.11.1.7), encoded by Syn7502_02990.
- isocitrate(3-) <=> citrate in the intracellular. citrate hydroxymutase (EC 4.2.1.3), encoded by Syn7502_02014.
- H(+) + 2 Farnesyl diphosphate + NADPH <=> 2 diphosphate(3-) + squalene + NADP(+) in the intracellular. squalene synthase (EC 2.5.1.21), encoded by Syn7502_01211.
- 2 H(+) + 2-oxoglutarate + Enzyme N6-(lipoyl)lysine <=> CO(2) + [Dihydrolipoyllysine-residue succinyltransferase] S-succinyldihydrolipoyllysine in the intracellular. 2-oxoglutarate:[dihydrolipoyllysine-residue succinyltransferase]-lipoyllysine 2-oxidoreductase (decarboxylating, acceptor-succinylating) (EC 1.2.4.2), encoded by Syn7502_01065.
- CoA + pyruvate + NAD(+) <=> NADH(2-) + CO(2) + acetyl-CoA(4-) in the intracellular. pyruvate:NAD+ 2-oxidoreductase (CoA-acetylating) (EC 1.2.1.-, 1.2.1.51, 1.2.4.1, 1.8.1.4, 2.3.1.12), encoded by Syn7502_00271 or Syn7502_00631 or Syn7502_01065 or Syn7502_02584.
- acetyl-CoA(4-) + Carboxybiotin-carboxyl-carrier protein <=> malonyl-CoA(5-) + Holo-[carboxylase] in the intracellular. Acetyl-CoA:carbon-dioxide ligase (ADP-forming) (EC 6.4.1.2), encoded by Syn7502_00108 or Syn7502_01033 or Syn7502_01264 or Syn7502_02211.
- ATP + bicarbonate + Holo-[carboxylase] <=> Carboxybiotin-carboxyl-carrier protein + ADP + phosphate in the intracellular. biotin-carboxyl-carrier-protein:carbon-dioxide ligase (ADP-forming) (EC 6.3.4.14), encoded by Syn7502_01264 or Syn7502_00108 or Syn7502_01033 or Syn7502_02211.
- CoA + 2-oxoglutarate + NAD(+) <=> NADH(2-) + CO(2) + succinyl-CoA(5-) in the intracellular. 2-Oxoglutarate dehydrogenase complex (EC 1.2.1.52, 1.2.4.2, 1.8.1.4, 2.3.1.61), encoded by Syn7502_01065.
- NAD(+) + (2R,3S)-3-isopropylmalate(2-) <=> NADH(2-) + CO(2) + 4-methyl-2-oxopentanoate in the intracellular. RXN-13158.c (EC 1.1.1.85), encoded by Syn7502_02631.
- 3 H(+) + 2 NADH(2-) + L-histidine zwitterion <=> L-histidinol(1+) + H2O + 2 NAD(+) in the intracellular. L-Histidinol:NAD+ oxidoreductase (EC 1.1.1.23), encoded by Syn7502_01534.
- (2S)-2-isopropylmalate(2-) <=> (2R,3S)-3-isopropylmalate(2-) in the intracellular. 3-isopropylmalate dehydratase (EC 4.2.1.33), encoded by Syn7502_03060 or Syn7502_02199.
- glycine + L-tyrosine zwitterion + L-aspartate(1-) + L-lysinium(1+) + L-threonine zwitterion + L-isoleucine zwitterion + L-leucine zwitterion + L-valine zwitterion + L-argininium(1+) + L-asparagine zwitterion + glutamate(1-) + L-glutamine zwitterion + L-proline + L-histidine zwitterion + L-alanine zwitterion + L-serine + L-cysteine zwitterion + L-methionine zwitterion + L-phenylalanine + L-tryptophan zwitterion + AMP + GMP(3-) + CMP + UMP(2-) + dAMP + dGMP(2-) + dCMP(2-) + dTMP + glycogen + ATP => ADP + phosphate + biomass in the biomass. BIOMASS_REACTION, no gene assigned.
- 2-iminoacetate + C15815 + L-tyrosine zwitterion <=> 4-methyl-5-(2-phosphonatooxyethyl)thiazole(2-) in the intracellular. R07465, encoded by Syn7502_01869.
- 4-methyl-5-(2-phosphonatooxyethyl)thiazole(2-) <=> C15815 + 1-deoxy-D-xylulose 5-phosphate(2-) + L-tyrosine zwitterion in the intracellular. R07464, encoded by Syn7502_01869.

Genes: Syn7502_02107, Syn7502_02951, Syn7502_01264, Syn7502_00108, Syn7502_01033, Syn7502_02211, Syn7502_01871, Syn7502_01902, Syn7502_00077, Syn7502_00523, Syn7502_02667, Syn7502_00059, Syn7502_02990, Syn7502_01869, Syn7502_02014, Syn7502_01211, Syn7502_00271, Syn7502_00631, Syn7502_01065, Syn7502_02584, Syn7502_03040, Syn7502_02631, Syn7502_03060, Syn7502_02199, Syn7502_01534